Pathway: Acarbose and validamycin biosynthesis - Sphingobacterium sp. CZ-2
KEGG pathway sphz00525
Organism: Sphingobacterium sp. CZ-2 (Prokaryotes > Bacteria > Bacteroidota > Sphingobacterium)
Genes are placed on KEGG's reference pathway by orthology. The organism may not use every step.
Class: Metabolism > Biosynthesis of other secondary metabolites

Reactions
D-Glucose 1-phosphate => dTDP-glucose. dTTP + D-Glucose 1-phosphate <=> Diphosphate + dTDP-glucose (R02328, EC 2.7.7.24). Catalysed by glucose-1-phosphate thymidylyltransferase: rfbA (E3D81_16075).
dTDP-glucose => dTDP-4-oxo-6-deoxy-D-glucose. dTDP-glucose <=> dTDP-4-oxo-6-deoxy-D-glucose + H2O (R06513, EC 4.2.1.46). Catalysed by dTDP-glucose 4,6-dehydratase: E3D81_15375, rfbB (E3D81_16090).
